AGORA2 Staphylococcus aureus subsp aureus 21264: genome-scale metabolic model of Staphylococcus aureus subsp aureus 21264 (version 2.01)
AGORA2 reconstructs the metabolism of human-associated microbes: drafts from KBase/ModelSEED refined with the DEMETER pipeline (Heinken et al. 2023, PMID 36658342).

The model has 1386 reactions, 1154 metabolites and 819 genes. Metabolites by compartment: cytosol 993, extracellular space 161.

Subsystems (reactions, genes):
- Transport, extracellular: 183, 142
- Exchange/demand reaction: 178, 111
- Glycerophospholipid metabolism: 160, 21
- Fatty acid synthesis: 119, 9
- Cell wall biosynthesis: 74, 32
- Nucleotide interconversion: 67, 30
- Valine, leucine, and isoleucine metabolism: 34, 26
- Glycolysis/gluconeogenesis: 33, 33
- Ubiquinone and other terpenoid-quinone biosynthesis: 24, 11
- Folate metabolism: 24, 18
- Pyrimidine synthesis: 23, 14
- Citric acid cycle: 22, 21
- Arginine and proline metabolism: 22, 25
- Pyruvate metabolism: 22, 27
- Glycine, serine, alanine, and threonine metabolism: 22, 23
- Pentose phosphate pathway: 20, 19
- Methionine and cysteine metabolism: 19, 20
- Peptide metabolism: 18, 3
- Histidine metabolism: 17, 16
- Aminosugar metabolism: 13, 16
- Vitamin B2 metabolism: 13, 12
- Reactions with no subsystem: 13, 19
- Thiamine metabolism: 12, 9
- Vitamin B12 metabolism: 11, 3
- CoA synthesis: 11, 10
- Purine synthesis: 11, 11
- Phenylalanine metabolism: 11, 11
- Purine catabolism: 10, 9
- Heme synthesis: 10, 10
- Pyrimidine catabolism: 10, 4
- NAD metabolism: 10, 8
- Galactose metabolism: 9, 8
- Tryptophan metabolism: 9, 14
- Fatty acid oxidation: 9, 8
- Alanine and aspartate metabolism: 8, 8
- Terpenoid backbone biosynthesis: 8, 5
- Lysine metabolism: 7, 8
- Urea cycle: 7, 6
- Glutamate metabolism: 7, 8
- Glyoxylate and dicarboxylate metabolism: 7, 9
- Glutathione metabolism: 6, 5
- Cholesterol metabolism: 6, 5
- Fructose and mannose metabolism: 6, 6
- Propanoate metabolism: 5, 7
- Squalene and cholesterol synthesis: 5, 5
- Starch and sucrose metabolism: 5, 4
- Unassigned: 5, 4
- Beta-alanine metabolism: 4, 3
- Drug metabolism: 4, 3
- Butanoate metabolism: 4, 5
- Nucleotide salvage pathway: 4, 4
- Biotin metabolism: 4, 5
- Vitamin B6 metabolism: 3, 4
- Pentose and glucuronate interconversions: 3, 3
- Tetrahydrobiopterin metabolism: 3, 2
- Naphthalene degradation: 3, 1
- Inositol phosphate metabolism: 3, 1
- Tyrosine metabolism: 3, 4
- ROS detoxification: 3, 8
- Polycyclic aromatic hydrocarbon degradation: 2, 1
- Aminobenzoate degradation: 2, 2
- Methane metabolism: 2, 2
- Oxidative phosphorylation: 2, 5
- tRNA Charging: 2, 2
- Nitrogen metabolism: 2, 1
- Sulfur metabolism: 2, 4
- Benzoate degradation: 1, 1
- Miscellaneous: 1, 0
- Selenoamino acid metabolism: 1, 1
- Biosynthesis of siderophore group nonribosomal peptides: 1, 1
- Lipoate metabolism: 1, 2
- Others: 1, 1